Path2Models BMID000000140209: Lysine degradation
Organism: Frankia sp. (strain EuI1c)
11 reactions and 122 genes.
The model assigns no subsystems; reactions are grouped by the KEGG pathway of their KEGG reaction, so a group may be only a fragment of its pathway. Arrows are two-way because the pipeline did not curate directions.

reaction | equation | compartment | EC | gene rule | PMID
(S)-3-Hydroxybutanoyl-CoA hydro-lyase | H2O + crotonoyl-CoA(4-) <=> (S)-3-hydroxybutanoyl-CoA(4-) | intracellular | 4.2.1.-, 4.2.1.116, 4.2.1.17, 4.2.1.55 | FraEuI1c_1264 or FraEuI1c_1368 or FraEuI1c_2493 or FraEuI1c_2531 or FraEuI1c_2791 or FraEuI1c_2848 or FraEuI1c_3392 or FraEuI1c_3494 or FraEuI1c_5111 or FraEuI1c_5229 or FraEuI1c_5305 or FraEuI1c_5724 or MetaCyc_GHN6_516_MONOMER or MetaCyc_GHN6_997_MONOMER or MetaCyc_GHN6_1280_MONOMER or MetaCyc_GHN6_1283_MONOMER or MetaCyc_GHN6_1388_MONOMER or MetaCyc_GHN6_1661_MONOMER or MetaCyc_GHN6_2523_MONOMER or MetaCyc_GHN6_2541_MONOMER or MetaCyc_GHN6_2561_MONOMER or MetaCyc_GHN6_2597_MONOMER or MetaCyc_GHN6_2702_MONOMER or MetaCyc_GHN6_2708_MONOMER or MetaCyc_GHN6_2822_MONOMER or MetaCyc_GHN6_2827_MONOMER or MetaCyc_GHN6_2862_MONOMER or MetaCyc_GHN6_2867_MONOMER or MetaCyc_GHN6_2877_MONOMER or MetaCyc_GHN6_2879_MONOMER or MetaCyc_GHN6_2905_MONOMER or MetaCyc_GHN6_2911_MONOMER or MetaCyc_GHN6_2918_MONOMER or MetaCyc_GHN6_3258_MONOMER or MetaCyc_GHN6_3270_MONOMER or MetaCyc_GHN6_3272_MONOMER or MetaCyc_GHN6_3275_MONOMER or MetaCyc_GHN6_3290_MONOMER or MetaCyc_GHN6_3292_MONOMER or MetaCyc_GHN6_3304_MONOMER or MetaCyc_GHN6_3350_MONOMER or MetaCyc_GHN6_3371_MONOMER or MetaCyc_GHN6_3417_MONOMER or MetaCyc_GHN6_3425_MONOMER or MetaCyc_GHN6_3527_MONOMER or MetaCyc_GHN6_3743_MONOMER or MetaCyc_GHN6_4025_MONOMER or MetaCyc_GHN6_4153_MONOMER or MetaCyc_GHN6_4230_MONOMER or MetaCyc_GHN6_4231_MONOMER or MetaCyc_GHN6_4234_MONOMER or MetaCyc_GHN6_4237_MONOMER or MetaCyc_GHN6_4301_MONOMER or MetaCyc_GHN6_4304_MONOMER or MetaCyc_GHN6_4340_MONOMER or MetaCyc_GHN6_4342_MONOMER or MetaCyc_GHN6_4390_MONOMER or MetaCyc_GHN6_4524_MONOMER or MetaCyc_GHN6_4813_MONOMER or MetaCyc_GHN6_4872_MONOMER or MetaCyc_GHN6_5051_MONOMER or MetaCyc_GHN6_5092_MONOMER or MetaCyc_GHN6_5094_MONOMER or MetaCyc_GHN6_5100_MONOMER or MetaCyc_GHN6_5102_MONOMER or MetaCyc_GHN6_5103_MONOMER or MetaCyc_GHN6_5148_MONOMER or MetaCyc_GHN6_5268_MONOMER or MetaCyc_GHN6_5277_MONOMER or MetaCyc_GHN6_5291_MONOMER or MetaCyc_GHN6_5311_MONOMER or MetaCyc_GHN6_5316_MONOMER or MetaCyc_GHN6_5318_MONOMER or MetaCyc_GHN6_5319_MONOMER or MetaCyc_GHN6_5344_MONOMER or MetaCyc_GHN6_5371_MONOMER or MetaCyc_GHN6_5432_MONOMER or MetaCyc_GHN6_5443_MONOMER or MetaCyc_GHN6_5455_MONOMER or MetaCyc_GHN6_5576_MONOMER or MetaCyc_GHN6_5590_MONOMER or MetaCyc_GHN6_5605_MONOMER or MetaCyc_GHN6_5613_MONOMER or MetaCyc_GHN6_5676_MONOMER or MetaCyc_GHN6_5764_MONOMER or MetaCyc_GHN6_5783_MONOMER | -
(S)-3-Hydroxybutanoyl-CoA:NAD+ oxidoreductase | H(+) + NADH(2-) + acetoacetyl-CoA(4-) <=> (S)-3-hydroxybutanoyl-CoA(4-) + NAD(+) | intracellular | 1.1.1.157, 1.1.1.211, 1.1.1.35 | FraEuI1c_5724 or FraEuI1c_0952 or FraEuI1c_2088 | -
4-Trimethylammoniobutanal:NAD+ 1-oxidoreductase | H2O + NAD(+) + 4-trimethylammoniobutanal <=> 2 H(+) + NADH(2-) + 4-(trimethylammonio)butanoate | intracellular | 1.2.1.3, 1.2.1.47 | FraEuI1c_1410 or FraEuI1c_2436 or FraEuI1c_4431 or FraEuI1c_4957 or FraEuI1c_5500 or FraEuI1c_5996 | -
4-Trimethylammoniobutanoate,2-oxoglutarate:oxygen oxidoreductase (3-hydroxylating) | CO(2) + succinate(2-) + carnitine <=> 2-oxoglutarate + dioxygen + 4-(trimethylammonio)butanoate | intracellular | 1.14.11.1 | FraEuI1c_0586 | -
L-lysine,NADPH:oxygen oxidoreductase (6-hydroxylating) | H2O + N(6)-hydroxy-L-lysine zwitterion + NADP(+) <=> dioxygen + NADPH + L-lysinium(1+) | intracellular | 1.14.13.59 | MetaCyc_GHN6_4572_MONOMER | -
Butanoyl-CoA:(acceptor) 2,3-oxidoreductase | H(+) + NADH(2-) + crotonoyl-CoA(4-) <=> butanoyl-CoA + NAD(+) | intracellular | 1.3.1.44, 1.3.8.1, 1.3.99.2 | FraEuI1c_1657 or FraEuI1c_2789 or FraEuI1c_4069 or FraEuI1c_4188 or FraEuI1c_4193 or FraEuI1c_5385 or FraEuI1c_5642 or FraEuI1c_6672 or MetaCyc_GHN6_970_MONOMER or MetaCyc_GHN6_3111_MONOMER | -
butanoyl-CoA:NADP+ 2,3-oxidoreductase | H(+) + crotonoyl-CoA(4-) + NADPH <=> butanoyl-CoA + NADP(+) | intracellular | 1.3.1.86 | - | -
N6-(L-1,3-Dicarboxypropyl)-L-lysine:NAD+ oxidoreductase | H2O + L-saccharopine + NAD(+) <=> H(+) + NADH(2-) + allysine zwitterion + L-glutamate | intracellular | 1.5.1.9 | MetaCyc_GHN6_2160_MONOMER | -
Acetyl-CoA:acetyl-CoA C-acetyltransferase | CoA + acetoacetyl-CoA(4-) <=> 2 acetyl-CoA(4-) | intracellular | 2.3.1.16, 2.3.1.9 | FraEuI1c_0069 or FraEuI1c_0959 or FraEuI1c_1252 or FraEuI1c_1370 or FraEuI1c_1893 or FraEuI1c_2516 or FraEuI1c_3337 or FraEuI1c_3944 or FraEuI1c_5255 or FraEuI1c_5434 or FraEuI1c_5456 or FraEuI1c_5641 or FraEuI1c_5725 | -
2-Oxoadipate:lipoamde 2-oxidoreductase(decarboxylating and acceptor-succinylating) | 2 H(+) + 2-oxoadipate(2-) + Enzyme N6-(lipoyl)lysine <=> CO(2) + [Dihydrolipoyllysine-residue succinyltransferase] S-glutaryldihydrolipoyllysine | intracellular | 1.2.4.2 | FraEuI1c_0822 | -
Glutaryl-CoA:dihydrolipoamide S-succinyltransferase | dihydrolipoylprotein + glutaryl-CoA(5-) <=> CoA + [Dihydrolipoyllysine-residue succinyltransferase] S-glutaryldihydrolipoyllysine | intracellular | 2.3.1.61 | FraEuI1c_1768 | -